Butanoate metabolism in an organism or community that the file does not name
Subsystem of SRR9220738.asm1 (Gibbons-Lab/2021_microbiome_course_data), a genome-scale metabolic model of an organism or community that the file does not name. It holds 11 reactions and 9 genes.
The model file names no subsystems; reactions are grouped by the subsystem or pathway that their identifiers have in BiGG, VMH, KEGG or MetaCyc, so a group may be only a fragment of its pathway.

reaction | equation | compartment | EC | gene rule | PMID
AAAN | Acetaldehyde + Acetyl-CoA + H+ + NADH ⇌ S-acetoin + CoA + NAD+ | cytosol | - | k141_33_193 | -
Alcohol dehydrogenase (butanol) NADP depnedent | Butanol + NADP+ → Butanal + H+ + NADPH | cytosol | 1.1.1.-, 1.1.1.1, 1.1.1.188, 1.1.1.2, 1.1.1.21 | k141_29_259 | -
Butanol synthase | Butanal + H+ + NADH ⇌ 1-Butanol + NAD+ | cytosol | 1.1.1.- | k141_29_259 or k141_35_178 or k141_35_491 | -
Butanol synthase (NADPH) | Butanal + H+ + NADPH → 1-Butanol + NADP+ | cytosol | 1.1.1.-, 1.1.1.1, 1.1.1.188, 1.1.1.2, 1.1.1.21 | k141_29_259 or k141_7_69 | -
3-HYDROXYBUTYRATE-DEHYDROGENASE-RXN | (R)-3-Hydroxybutanoate + NAD+ ⇌ Acetoacetate + H+ + NADH | cytosol | 1.1.1.30 | k141_35_321 | -
BNOCA | Butanoyl-CoA + H+ + NADPH → Butanal + CoA + NADP+ | cytosol | - | k141_29_259 | -
Butyryl-coA reductase (NADH) | Butanoyl-CoA + H+ + NADH → Butanal + CoA + NAD+ | cytosol | 1.2.1.10, 1.2.1.57, 1.2.1.87 | k141_29_259 | -
R R  butanediol dehydrogenase | R R 2 3 Butanediol + NAD+ ⇌ R Acetoin + H+ + NADH | cytosol | 1.1.1.4 | k141_29_257 | -
Butyrate kinase | ATP + Butyrate (n-C4:0) ⇌ ADP + Butanoyl phosphate | cytosol | 2.7.2.7 | - | -
Phosphate butyryltransferase | Butanoyl-CoA + Phosphate ⇌ Butanoyl phosphate + CoA | cytosol | 2.3.1.19 | k141_35_255 | -
HCO3 equilibration reaction | CO2 + H2O ⇌ H+ + Bicarbonate | cytosol | 4.2.1.1 | k141_15_46 (can also be spontaneous) | -